Biosynthesis of secondary metabolites - Phalaenopsis equestris (part 2 of 5)
KEGG pathway peq01110
Organism: Phalaenopsis equestris (Eukaryotes > Plants > Monocots > Orchid family)
Projected from a reference pathway through KEGG orthologs, so not all of it need apply to this organism.

## Ascorbate biosynthesis, plants, fructose-6P => ascorbate (module M00114, complete in this genome)
(8) L-Galactono-1,4-lactone <=> Ascorbate. L-Galactono-1,4-lactone + 2 Ferricytochrome c <=> Ascorbate + 2 Ferrocytochrome c + 2 H+ (R00640, EC 1.3.2.3). Catalysed by L-galactono-1,4-lactone dehydrogenase: 110018206.

## Gibberellin A12 biosynthesis, plants, GAPP => GA12 (module M00927, complete in this genome)
(1) Geranylgeranyl diphosphate <=> ent-Copalyl diphosphate (R02068, EC 5.5.1.13). Catalysed by ent-copalyl diphosphate synthase: 110024537.
(2) ent-Copalyl diphosphate <=> ent-Kaurene. ent-Copalyl diphosphate <=> ent-Kaurene + Diphosphate (R05092, EC 4.2.3.19). Catalysed by ent-kaurene synthase: 110024106, 110030130, 110039138.
(3) ent-Kaurene <=> Kaur-16-en-18-ol. ent-Kaurene + [Reduced NADPH---hemoprotein reductase] + Oxygen <=> Kaur-16-en-18-ol + [Oxidized NADPH---hemoprotein reductase] + H2O (R06291, EC 1.14.14.86). Catalysed by ent-kaurene oxidase: 110032443, 110032601.
(4) Kaur-16-en-18-ol <=> Kaur-16-en-18-al. Kaur-16-en-18-ol + [Reduced NADPH---hemoprotein reductase] + Oxygen <=> Kaur-16-en-18-al + [Oxidized NADPH---hemoprotein reductase] + 2 H2O (R06292, EC 1.14.14.86). Catalysed by ent-kaurene oxidase: 110032443, 110032601.
(5) Kaur-16-en-18-al <=> Kaur-16-en-18-oic acid. Kaur-16-en-18-al + [Reduced NADPH---hemoprotein reductase] + Oxygen <=> Kaur-16-en-18-oic acid + [Oxidized NADPH---hemoprotein reductase] + H2O (R06293, EC 1.14.14.86). Catalysed by ent-kaurene oxidase: 110032443, 110032601.
(6) Kaur-16-en-18-oic acid <=> ent-7alpha-Hydroxykaur-16-en-19-oic acid. Kaur-16-en-18-oic acid + [Reduced NADPH---hemoprotein reductase] + Oxygen <=> ent-7alpha-Hydroxykaur-16-en-19-oic acid + [Oxidized NADPH---hemoprotein reductase] + H2O (R06294, EC 1.14.14.107). Catalysed by ent-kaurenoic acid monooxygenase: 110026319.
(7) ent-7alpha-Hydroxykaur-16-en-19-oic acid <=> Gibberellin A12 aldehyde. ent-7alpha-Hydroxykaur-16-en-19-oic acid + [Reduced NADPH---hemoprotein reductase] + Oxygen <=> Gibberellin A12 aldehyde + [Oxidized NADPH---hemoprotein reductase] + 2 H2O (R06295, EC 1.14.14.107). Catalysed by ent-kaurenoic acid monooxygenase: 110026319.
(8) Gibberellin A12 aldehyde <=> Gibberellin A12. Gibberellin A12 aldehyde + [Reduced NADPH---hemoprotein reductase] + Oxygen <=> Gibberellin A12 + [Oxidized NADPH---hemoprotein reductase] + H2O (R06297, EC 1.14.14.107). Catalysed by ent-kaurenoic acid monooxygenase: 110026319.

## Gibberellin A4/A1 biosynthesis, plants, GA12/GA53 => GA4/GA1 (module M00928, complete in this genome)
(1) Gibberellin A12 <=> Gibberellin A15 open lactone. Gibberellin A12 + 2-Oxoglutarate + Oxygen <=> Gibberellin A15 open lactone + Succinate + CO2 (R06322, EC 1.14.11.12). Catalysed by gibberellin-44 dioxygenase: 110019156, 110020917, 110031087, 110032467.
(2) Gibberellin A15 open lactone <=> Gibberellin A24. Gibberellin A15 open lactone + 2-Oxoglutarate + Oxygen <=> Gibberellin A24 + Succinate + CO2 + H2O (R06323, EC 1.14.11.12). Catalysed by gibberellin-44 dioxygenase: 110019156, 110020917, 110031087, 110032467.
(3) Gibberellin A24 <=> Gibberellin A9. Gibberellin A24 <=> Gibberellin A9 + CO2 (R06326, EC 1.14.11.12). Catalysed by gibberellin-44 dioxygenase: 110019156, 110020917, 110031087, 110032467.
(4) Gibberellin A9 <=> Gibberellin A4. Gibberellin A9 + 2-Oxoglutarate + Oxygen <=> Gibberellin A4 + Succinate + CO2 (R06336, EC 1.14.11.15). Catalysed by gibberellin 3beta-dioxygenase: 110023105, 110033743, 110037944.
(5) New starting compound: Gibberellin A53 <=> Gibberellin A44 diacid. Gibberellin A53 + 2-Oxoglutarate + Oxygen <=> Gibberellin A44 diacid + Succinate + CO2 (R05097, EC 1.14.11.12). Catalysed by gibberellin-44 dioxygenase: 110019156, 110020917, 110031087, 110032467.
(6) Gibberellin A44 diacid <=> Gibberellin A19. Gibberellin A44 diacid + 2-Oxoglutarate + Oxygen <=> Gibberellin A19 + Succinate + CO2 + H2O (R03806, EC 1.14.11.12). Catalysed by gibberellin-44 dioxygenase: 110019156, 110020917, 110031087, 110032467.
(7) Gibberellin A19 <=> Gibberellin A20. Gibberellin A19 + 2 2-Oxoglutarate + 2 Oxygen <=> Gibberellin A20 + 3 CO2 + 2 Succinate + H2O (R03807, EC 1.14.11.12). Catalysed by gibberellin-44 dioxygenase: 110019156, 110020917, 110031087, 110032467.
(8) Gibberellin A20 <=> Gibberellin A1. Gibberellin A20 + 2-Oxoglutarate + Oxygen <=> Gibberellin A1 + Succinate + CO2 (R03009, EC 1.14.11.15). Catalysed by gibberellin 3beta-dioxygenase: 110023105, 110033743, 110037944.

## Shikimate pathway, phosphoenolpyruvate + erythrose-4P => chorismate (module M00022, complete in this genome)
(1) Phosphoenolpyruvate + D-Erythrose 4-phosphate <=> 2-Dehydro-3-deoxy-D-arabino-heptonate 7-phosphate. Phosphoenolpyruvate + D-Erythrose 4-phosphate + H2O <=> 2-Dehydro-3-deoxy-D-arabino-heptonate 7-phosphate + Orthophosphate (R01826, EC 2.5.1.54). Catalysed by 3-deoxy-7-phosphoheptulonate synthase: 110020741, 110030773, 110033556.
(2) 2-Dehydro-3-deoxy-D-arabino-heptonate 7-phosphate <=> 3-Dehydroquinate. 2-Dehydro-3-deoxy-D-arabino-heptonate 7-phosphate <=> 3-Dehydroquinate + Orthophosphate (R03083, EC 4.2.3.4). Catalysed by 3-dehydroquinate synthase: 110028146.
(3) 3-Dehydroquinate <=> 3-Dehydroshikimate. 3-Dehydroquinate <=> 3-Dehydroshikimate + H2O (R03084, EC 4.2.1.10). Catalysed by 3-dehydroquinate dehydratase / shikimate dehydrogenase: 110030833.
(4) 3-Dehydroshikimate <=> Shikimate. Shikimate + NADP+ <=> 3-Dehydroshikimate + NADPH + H+ (R02413, EC 1.1.1.25). Catalysed by 3-dehydroquinate dehydratase / shikimate dehydrogenase: 110030833.
(5) Shikimate <=> Shikimate 3-phosphate. ATP + Shikimate <=> ADP + Shikimate 3-phosphate (R02412, EC 2.7.1.71). Catalysed by shikimate kinase: 110030162.
(6) Shikimate 3-phosphate <=> 5-O-(1-Carboxyvinyl)-3-phosphoshikimate. Phosphoenolpyruvate + Shikimate 3-phosphate <=> Orthophosphate + 5-O-(1-Carboxyvinyl)-3-phosphoshikimate (R03460, EC 2.5.1.19). Catalysed by 3-phosphoshikimate 1-carboxyvinyltransferase: 110021924.
(7) 5-O-(1-Carboxyvinyl)-3-phosphoshikimate <=> Chorismate. 5-O-(1-Carboxyvinyl)-3-phosphoshikimate <=> Chorismate + Orthophosphate (R01714, EC 4.2.3.5). Catalysed by chorismate synthase: 110027721.

## Castasterone biosynthesis, plants, campesterol => castasterone (module M00371, complete in this genome)
(1) Campesterol <=> 22alpha-Hydroxy-campesterol. Campesterol + Oxygen + [Reduced NADPH---hemoprotein reductase] <=> 22alpha-Hydroxy-campesterol + [Oxidized NADPH---hemoprotein reductase] + H2O (R07445, EC 1.14.14.178). Catalysed by steroid 22S-hydroxylase: 110019548, 110025965.
(2) 22alpha-Hydroxy-campesterol <=> (22S)-22-Hydroxycampest-4-en-3-one. 22alpha-Hydroxy-campesterol + [Reduced NADPH---hemoprotein reductase] + Oxygen <=> (22S)-22-Hydroxycampest-4-en-3-one + [Oxidized NADPH---hemoprotein reductase] + 2 H2O (R07446, EC 1.14.19.79). Catalysed by 3beta,22alpha-dihydroxysteroid 3-dehydrogenase: 110022516, 110034891, 110035737.
(3) (22S)-22-Hydroxycampest-4-en-3-one <=> 22alpha-Hydroxy-5alpha-campestan-3-one. (22S)-22-Hydroxycampest-4-en-3-one + NADPH + H+ <=> 22alpha-Hydroxy-5alpha-campestan-3-one + NADP+ (R07447, EC 1.3.1.22). Catalysed by steroid 5-alpha-reductase: 110026618.
(4) 22alpha-Hydroxy-5alpha-campestan-3-one <=> 3-Dehydro-6-deoxoteasterone. 22alpha-Hydroxy-5alpha-campestan-3-one + [Reduced NADPH---hemoprotein reductase] + Oxygen <=> 3-Dehydro-6-deoxoteasterone + [Oxidized NADPH---hemoprotein reductase] + H2O (R07791, EC 1.14.14.147). Catalysed by 3-epi-6-deoxocathasterone 23-monooxygenase: 110020222, 110022604.
(5) 3-Dehydro-6-deoxoteasterone => 6-Deoxotyphasterol. Reaction R07473. No gene is listed for this step.
(6) 6-Deoxotyphasterol <=> 6-Deoxocastasterone. 6-Deoxotyphasterol + NADPH + H+ + Oxygen <=> 6-Deoxocastasterone + NADP+ + H2O (R07474, EC 1.14.-.-). Catalysed by typhasterol/6-deoxotyphasterol 2alpha-hydroxylase: 110018390.
(7) 6-Deoxocastasterone <=> 6alpha-Hydroxycastasterone. 6-Deoxocastasterone + Oxygen + [Reduced NADPH---hemoprotein reductase] <=> 6alpha-Hydroxycastasterone + H2O + [Oxidized NADPH---hemoprotein reductase] (R07450, EC 1.14.14.179). Catalysed by brassinosteroid 6-oxygenase: 110030284, 110033615, 110034826, 110039402.
(8) 6alpha-Hydroxycastasterone <=> Castasterone. 6alpha-Hydroxycastasterone + Oxygen + [Reduced NADPH---hemoprotein reductase] <=> Castasterone + 2 H2O + [Oxidized NADPH---hemoprotein reductase] (R07451, EC 1.14.14.179). Catalysed by brassinosteroid 6-oxygenase: 110030284, 110033615, 110034826, 110039402.

## C5 isoprenoid biosynthesis, mevalonate pathway (module M00095, complete in this genome)
(1) Acetyl-CoA <=> Acetoacetyl-CoA. 2 Acetyl-CoA <=> CoA + Acetoacetyl-CoA (R00238, EC 2.3.1.16, 2.3.1.9). Catalysed by acetyl-CoA C-acetyltransferase: 110019223; acetyl-CoA acyltransferase 1: 110020737, 110036060.
(2) Acetoacetyl-CoA + Acetyl-CoA <=> (S)-3-Hydroxy-3-methylglutaryl-CoA. (S)-3-Hydroxy-3-methylglutaryl-CoA + CoA <=> Acetyl-CoA + H2O + Acetoacetyl-CoA (R01978, EC 2.3.3.10). Catalysed by hydroxymethylglutaryl-CoA synthase: 110029104.
(3) (S)-3-Hydroxy-3-methylglutaryl-CoA <=> (R)-Mevalonate. (R)-Mevalonate + CoA + 2 NADP+ <=> (S)-3-Hydroxy-3-methylglutaryl-CoA + 2 NADPH + 2 H+ (R02082, EC 1.1.1.34). Catalysed by hydroxymethylglutaryl-CoA reductase (NADPH): 110021706, 110024026.
(4) (R)-Mevalonate <=> (R)-5-Phosphomevalonate. ATP + (R)-Mevalonate <=> ADP + (R)-5-Phosphomevalonate (R02245, EC 2.7.1.36). Catalysed by mevalonate kinase: 110032627.
(5) (R)-5-Phosphomevalonate <=> (R)-5-Diphosphomevalonate. ATP + (R)-5-Phosphomevalonate <=> ADP + (R)-5-Diphosphomevalonate (R03245, EC 2.7.4.2). Catalysed by phosphomevalonate kinase: 110026364.
(6) (R)-5-Diphosphomevalonate <=> Isopentenyl diphosphate. ATP + (R)-5-Diphosphomevalonate <=> ADP + Orthophosphate + Isopentenyl diphosphate + CO2 (R01121, EC 4.1.1.33). Catalysed by diphosphomevalonate decarboxylase: 110028167.
(7) Isopentenyl diphosphate <=> Dimethylallyl diphosphate. Reaction R01123 (110023052), as in step 8 of module M00096.

## Tryptophan biosynthesis, chorismate => tryptophan (module M00023, complete in this genome)
(1) Chorismate <=> Anthranilate. Chorismate + Ammonia <=> Anthranilate + Pyruvate + H2O (R00985, EC 4.1.3.27). Catalysed by anthranilate synthase component I: 110017846, 110022099, 110031267; anthranilate synthase component II: 110021351, 110027430. Alternatively: Chorismate + L-Glutamine <=> Anthranilate + Pyruvate + L-Glutamate (R00986, EC 4.1.3.27). Catalysed by anthranilate synthase component I: 110017846, 110022099, 110031267; anthranilate synthase component II: 110021351, 110027430.
(2) Anthranilate <=> N-(5-Phospho-D-ribosyl)anthranilate. N-(5-Phospho-D-ribosyl)anthranilate + Diphosphate <=> Anthranilate + 5-Phospho-alpha-D-ribose 1-diphosphate (R01073, EC 2.4.2.18). Catalysed by anthranilate phosphoribosyltransferase: 110019203.
(3) N-(5-Phospho-D-ribosyl)anthranilate <=> 1-(2-Carboxyphenylamino)-1-deoxy-D-ribulose 5-phosphate (R03509, EC 5.3.1.24). Catalysed by phosphoribosylanthranilate isomerase: 110019867.
(4) 1-(2-Carboxyphenylamino)-1-deoxy-D-ribulose 5-phosphate <=> Indoleglycerol phosphate. 1-(2-Carboxyphenylamino)-1-deoxy-D-ribulose 5-phosphate <=> Indoleglycerol phosphate + CO2 + H2O (R03508, EC 4.1.1.48). Catalysed by indole-3-glycerol phosphate synthase: 110029408.
(5) Indoleglycerol phosphate <=> L-Tryptophan. L-Serine + Indoleglycerol phosphate <=> L-Tryptophan + D-Glyceraldehyde 3-phosphate + H2O (R02722, EC 4.2.1.20). Catalysed by tryptophan synthase alpha chain: 110023543, 110023544; tryptophan synthase beta chain: 110032153.

## Glyoxylate cycle (module M00012, complete in this genome)
(1) Acetyl-CoA + Oxaloacetate <=> Citrate. Citrate + CoA <=> Acetyl-CoA + H2O + Oxaloacetate (R00351, EC 2.3.3.1). Catalysed by citrate synthase: 110032156, 110039419.
(2) Citrate <=> cis-Aconitate. Citrate <=> cis-Aconitate + H2O (R01325, EC 4.2.1.3). Catalysed by aconitate hydratase: 110020413, 110025544, 110032099.
(3) cis-Aconitate <=> Isocitrate. Isocitrate <=> cis-Aconitate + H2O (R01900, EC 4.2.1.3). Catalysed by aconitate hydratase: 110020413, 110025544, 110032099.
(4) Isocitrate <=> Glyoxylate. Isocitrate <=> Succinate + Glyoxylate (R00479, EC 4.1.3.1). Catalysed by isocitrate/methylisocitrate lyase: 110020228.
(5) Acetyl-CoA + Glyoxylate <=> (S)-Malate. (S)-Malate + CoA <=> Acetyl-CoA + H2O + Glyoxylate (R00472, EC 2.3.3.9). Catalysed by malate synthase: 110032040.
(6) (S)-Malate <=> Oxaloacetate. (S)-Malate + NAD+ <=> Oxaloacetate + NADH + H+ (R00342, EC 1.1.1.37). Catalysed by malate dehydrogenase: 110031066; malate dehydrogenase: 110019464, 110029654, 110039052.

## Threonine biosynthesis, aspartate => homoserine => threonine (module M00018, complete in this genome)
(1) L-Aspartate <=> 4-Phospho-L-aspartate. Reaction R00480 (110020225, 110024472, 110031494), as in step 1 of module M00527.
(2) 4-Phospho-L-aspartate <=> L-Aspartate 4-semialdehyde. Reaction R02291 (110030190), as in step 2 of module M00527.
(3) L-Aspartate 4-semialdehyde <=> L-Homoserine. L-Homoserine + NAD+ <=> L-Aspartate 4-semialdehyde + NADH + H+ (R01773, EC 1.1.1.3). Catalysed by homoserine dehydrogenase: 110036203; bifunctional aspartokinase / homoserine dehydrogenase 1: 110031494. Alternatively: L-Homoserine + NADP+ <=> L-Aspartate 4-semialdehyde + NADPH + H+ (R01775, EC 1.1.1.3). Catalysed by homoserine dehydrogenase: 110036203; bifunctional aspartokinase / homoserine dehydrogenase 1: 110031494.
(4) L-Homoserine <=> O-Phospho-L-homoserine. ATP + L-Homoserine <=> ADP + O-Phospho-L-homoserine (R01771, EC 2.7.1.39). Catalysed by homoserine kinase: 110024498.
(5) O-Phospho-L-homoserine <=> L-Threonine. O-Phospho-L-homoserine + H2O <=> L-Threonine + Orthophosphate (R01466, EC 4.2.3.1). Catalysed by threonine synthase: 110026949.

## Flavanone biosynthesis, phenylalanine => naringenin (module M00137, complete in this genome)
(1) L-Phenylalanine <=> trans-Cinnamate. Reaction R00697 (110024167, 110031047), as in step 1 of module M00039.
(2) trans-Cinnamate <=> 4-Coumarate. Reaction R02253 (110019442, 110024427), as in step 2 of module M00039.
(3) 4-Coumarate <=> p-Coumaroyl-CoA. Reaction R01616 (110018262, 110020293, 110022678, 110026381, 110030661, 110035223, 110035411, 110038424), as in step 4 of module M00039.
(4) p-Coumaroyl-CoA <=> Naringenin chalcone. p-Coumaroyl-CoA + 3 Malonyl-CoA <=> Naringenin chalcone + 4 CoA + 3 CO2 (R01613, EC 2.3.1.74). Catalysed by chalcone synthase: 110018302, 110018892, 110018893, 110018896, 110032208.
(5) Naringenin chalcone <=> Naringenin. Naringenin <=> Naringenin chalcone (R02446, EC 5.5.1.6). Catalysed by chalcone isomerase: 110026679, 110027344.

## Leucine biosynthesis, 2-oxoisovalerate => 2-oxoisocaproate (module M00432, complete in this genome)
(1) 3-Methyl-2-oxobutanoic acid + Acetyl-CoA <=> alpha-Isopropylmalate. alpha-Isopropylmalate + CoA <=> Acetyl-CoA + 3-Methyl-2-oxobutanoic acid + H2O (R01213, EC 2.3.3.13). Catalysed by 2-isopropylmalate synthase: 110030613, 110032718.
(2) alpha-Isopropylmalate <=> (2R,3S)-3-Isopropylmalate. alpha-Isopropylmalate <=> 2-Isopropylmaleate + H2O (R03968, EC 4.2.1.33). Catalysed by 3-isopropylmalate/(R)-2-methylmalate dehydratase large subunit: 110027525; 3-isopropylmalate/(R)-2-methylmalate dehydratase small subunit: 110023068. Then: (2R,3S)-3-Isopropylmalate <=> 2-Isopropylmaleate + H2O (R04001, EC 4.2.1.33). Catalysed by 3-isopropylmalate/(R)-2-methylmalate dehydratase large subunit: 110027525; 3-isopropylmalate/(R)-2-methylmalate dehydratase small subunit: 110023068.
(3) (2R,3S)-3-Isopropylmalate => 4-Methyl-2-oxopentanoate. (2R,3S)-3-Isopropylmalate + NAD+ <=> (2S)-2-Isopropyl-3-oxosuccinate + NADH + H+ (R04426, EC 1.1.1.85). Catalysed by 3-isopropylmalate dehydrogenase: 110028793. Then: 4-Methyl-2-oxopentanoate + CO2 <=> (2S)-2-Isopropyl-3-oxosuccinate (R01652). Non-enzymatic.

## Lutein biosynthesis, plants, lycopene => lutein (module M01040, complete in this genome)
(1) Lycopene <=> delta-Carotene (R06963, EC 5.5.1.18). Catalysed by lycopene epsilon-cyclase: 110030128.
(2) delta-Carotene <=> alpha-Carotene (R06962, EC 5.5.1.19). Catalysed by lycopene beta-cyclase: 110030862.
(3) alpha-Carotene <=> Zeinoxanthin. alpha-Carotene + 2 Reduced ferredoxin + H+ + Oxygen <=> Zeinoxanthin + 2 Oxidized ferredoxin + H2O (R07530, EC 1.14.15.24, 1.14.-.-). Catalysed by beta-carotene 3-hydroxylase: 110028272, 110031950, 110034260; beta-ring hydroxylase: 110025132.
(4) Zeinoxanthin <=> Lutein. Zeinoxanthin + [Reduced NADPH---hemoprotein reductase] + Oxygen <=> Lutein + [Oxidized NADPH---hemoprotein reductase] + H2O (R07531, EC 1.14.14.158). Catalysed by carotenoid epsilon hydroxylase: 110030448.

## Xanthophyll cycle (module M01046, complete in this genome)
(1) Violaxanthin <=> Antheraxanthin. Violaxanthin + Ascorbate <=> Antheraxanthin + Dehydroascorbate + H2O (R07178, EC 1.23.5.1). Catalysed by violaxanthin de-epoxidase: 110038543.
(2) Antheraxanthin <=> Zeaxanthin. Antheraxanthin + Ascorbate <=> Zeaxanthin + Dehydroascorbate + H2O (R07179, EC 1.23.5.1). Catalysed by violaxanthin de-epoxidase: 110038543.
(3) Zeaxanthin <=> Antheraxanthin. Zeaxanthin + 2 Reduced ferredoxin + 2 H+ + Oxygen <=> Antheraxanthin + 2 Oxidized ferredoxin + H2O (R06946, EC 1.14.15.21). Catalysed by zeaxanthin epoxidase: 110037253, 110039065.
(4) Antheraxanthin <=> Violaxanthin. Antheraxanthin + 2 Reduced ferredoxin + 2 H+ + Oxygen <=> Violaxanthin + 2 Oxidized ferredoxin + H2O (R06947, EC 1.14.15.21). Catalysed by zeaxanthin epoxidase: 110037253, 110039065.

## Zeaxanthin biosynthesis, lycopene => beta-carotene => zeaxanthin (module M01045, complete in this genome)
(1) Lycopene <=> gamma-Carotene (R05341, EC 5.5.1.19). Catalysed by lycopene beta-cyclase: 110030862.
(2) gamma-Carotene <=> beta-Carotene (R03824, EC 5.5.1.19). Catalysed by lycopene beta-cyclase: 110030862.
(3) beta-Carotene <=> beta-Cryptoxanthin. beta-Carotene + 2 Reduced ferredoxin + H+ + Oxygen <=> beta-Cryptoxanthin + 2 Oxidized ferredoxin + H2O (R07558, EC 1.14.15.24, 1.14.-.-). Catalysed by beta-carotene 3-hydroxylase: 110028272, 110031950, 110034260; beta-ring hydroxylase: 110025132.
(4) beta-Cryptoxanthin <=> Zeaxanthin. beta-Cryptoxanthin + 2 Reduced ferredoxin + H+ + Oxygen <=> Zeaxanthin + 2 Oxidized ferredoxin + H2O (R07559, EC 1.14.15.24, 1.14.-.-). Catalysed by beta-carotene 3-hydroxylase: 110028272, 110031950, 110034260; beta-ring hydroxylase: 110025132.

## Ethylene biosynthesis, methionine => ethylene (module M00368, complete in this genome)
(1) L-Methionine <=> S-Adenosyl-L-methionine. Orthophosphate + Diphosphate + S-Adenosyl-L-methionine <=> ATP + L-Methionine + H2O (R00177, EC 2.5.1.6). Catalysed by S-adenosylmethionine synthetase: 110031375, 110031618.
(2) S-Adenosyl-L-methionine <=> 1-Aminocyclopropane-1-carboxylate. S-Adenosyl-L-methionine <=> 1-Aminocyclopropane-1-carboxylate + 5'-Methylthioadenosine (R00179, EC 4.4.1.14). Catalysed by 1-aminocyclopropane-1-carboxylate synthase: 110019694, 110029746, 110030670, 110038028, 110038434; 1-aminocyclopropane-1-carboxylate synthase 1/2/6: 110030067.
(3) 1-Aminocyclopropane-1-carboxylate <=> Ethylene. 1-Aminocyclopropane-1-carboxylate + Ascorbate + Oxygen <=> Ethylene + Cyanide ion + Dehydroascorbate + CO2 + 2 H2O (R07214, EC 1.14.17.4). Catalysed by aminocyclopropanecarboxylate oxidase: 110018547, 110018548, 110026262, 110034969, 110035000, 110036329, 110036729.

## C10-C20 isoprenoid biosynthesis, bacteria (module M00364, complete in this genome)
(1) Dimethylallyl diphosphate + Isopentenyl diphosphate <=> Geranyl diphosphate. Dimethylallyl diphosphate + Isopentenyl diphosphate <=> Diphosphate + Geranyl diphosphate (R01658, EC 2.5.1.1). Catalysed by farnesyl diphosphate synthase: 110034180; geranylgeranyl diphosphate synthase, type II: 110017829, 110027238, 110028049; geranyl diphosphate synthase: 110021085.
(2) Geranyl diphosphate + Isopentenyl diphosphate <=> trans,trans-Farnesyl diphosphate. Geranyl diphosphate + Isopentenyl diphosphate <=> Diphosphate + trans,trans-Farnesyl diphosphate (R02003, EC 2.5.1.10). Catalysed by farnesyl diphosphate synthase: 110034180; geranylgeranyl diphosphate synthase, type II: 110017829, 110027238, 110028049.
(3) trans,trans-Farnesyl diphosphate + Isopentenyl diphosphate <=> Geranylgeranyl diphosphate. trans,trans-Farnesyl diphosphate + Isopentenyl diphosphate <=> Diphosphate + Geranylgeranyl diphosphate (R02061, EC 2.5.1.29). Catalysed by geranylgeranyl diphosphate synthase, type II: 110017829, 110027238, 110028049.

## Tyrosine biosynthesis, chorismate => arogenate => tyrosine (module M00040, complete in this genome)
(1) Chorismate <=> Prephenate (R01715, EC 5.4.99.5). Catalysed by chorismate mutase: 110023385, 110025180, 110030267, 110038113, 110039358.
(2) Prephenate <=> L-Arogenate. Oxaloacetate + L-Arogenate <=> L-Aspartate + Prephenate (R01731, EC 2.6.1.78). Catalysed by bifunctional aspartate aminotransferase and glutamate/aspartate-prephenate aminotransferase: 110020052.
(3) L-Arogenate <=> L-Tyrosine. L-Arogenate + NADP+ <=> L-Tyrosine + CO2 + NADPH + H+ (R00733, EC 1.3.1.78). Catalysed by arogenate dehydrogenase (NADP+), plant: 110018080, 110036088, 110038143.

## Flavonoid biosynthesis, naringenin => pelargonidin (module M00138, complete in this genome)
(1) Naringenin <=> Dihydrokaempferol. Naringenin + 2-Oxoglutarate + Oxygen <=> Dihydrokaempferol + Succinate + CO2 (R02444, EC 1.14.11.9). Catalysed by naringenin 3-dioxygenase: 110032785, 110037298.
(2) Dihydrokaempferol <=> cis-3,4-Leucopelargonidin. cis-3,4-Leucopelargonidin + NADP+ <=> Dihydrokaempferol + NADPH + H+ (R03123, EC 1.1.1.219). Catalysed by bifunctional dihydroflavonol 4-reductase/flavanone 4-reductase: 110038738.
(3) cis-3,4-Leucopelargonidin <=> Pelargonidin. cis-3,4-Leucopelargonidin + 2-Oxoglutarate + Oxygen <=> Pelargonidin + Succinate + CO2 + 2 H2O (R04276, EC 1.14.20.4). Catalysed by anthocyanidin synthase: 110019740.

## Cysteine biosynthesis, serine => cysteine (module M00021, complete in this genome)
(1) L-Serine <=> O-Acetyl-L-serine. L-Serine + Acetyl-CoA <=> O-Acetyl-L-serine + CoA (R00586, EC 2.3.1.30). Catalysed by serine O-acetyltransferase: 110027526, 110031619, 110036339.
(2) O-Acetyl-L-serine + Hydrogen sulfide <=> L-Cysteine. O-Acetyl-L-serine + Hydrogen sulfide <=> L-Cysteine + Acetate (R00897, EC 2.5.1.47). Catalysed by cysteine synthase: 110029676, 110030706, 110031987, 110033761; L-3-cyanoalanine synthase/ cysteine synthase: 110025102.

## Plastoquinone biosynthesis, homogentisate + solanesyl-PP => plastoquinol (module M00933, complete in this genome)
(1) Homogentisate + all-trans-Nonaprenyl diphosphate <=> 2-Methyl-6-solanyl-1,4-benzoquinol. Homogentisate + all-trans-Nonaprenyl diphosphate <=> 2-Methyl-6-solanyl-1,4-benzoquinol + Diphosphate + CO2 (R08782, EC 2.5.1.117). Catalysed by homogentisate solanesyltransferase: 110023474.
(2) 2-Methyl-6-solanyl-1,4-benzoquinol <=> Plastoquinol-9. S-Adenosyl-L-methionine + 2-Methyl-6-solanyl-1,4-benzoquinol <=> S-Adenosyl-L-homocysteine + Plastoquinol-9 (R10709, EC 2.1.1.295). Catalysed by MPBQ/MSBQ methyltransferase: 110024315.

## Phytosterol biosynthesis, squalene 2,3-epoxide => campesterol/sitosterol (module M00917, partly present)
(1) (S)-2,3-Epoxysqualene <=> Cycloartenol (R03200, EC 5.4.99.8). Catalysed by cycloartenol synthase: 110039035.
(2) Cycloartenol <=> 24-Methylidenecycloartanol. Cycloartenol + S-Adenosyl-L-methionine <=> 24-Methylidenecycloartanol + S-Adenosyl-L-homocysteine (R07481, EC 2.1.1.41). Catalysed by sterol 24-C-methyltransferase: 110018546, 110018549.
(3) 24-Methylidenecycloartanol <=> 3beta-Hydroxy-4beta,14alpha-dimethyl-9beta,19-cyclo-5alpha-ergost-24(24(1))-en-4alpha-carboxylate. 24-Methylidenecycloartanol + 6 Ferrocytochrome b5 + 3 Oxygen + 6 H+ <=> 3beta-Hydroxy-4beta,14alpha-dimethyl-9beta,19-cyclo-5alpha-ergost-24(24(1))-en-4alpha-carboxylate + 6 Ferricytochrome b5 + 4 H2O (R12377, EC 1.14.18.10). Catalysed by plant 4,4-dimethylsterol C-4alpha-methyl-monooxygenase: 110036326.
(4) 3beta-Hydroxy-4beta,14alpha-dimethyl-9beta,19-cyclo-5alpha-ergost-24(24(1))-en-4alpha-carboxylate <=> Cycloeucalenone. 3beta-Hydroxy-4beta,14alpha-dimethyl-9beta,19-cyclo-5alpha-ergost-24(24(1))-en-4alpha-carboxylate + NAD+ <=> Cycloeucalenone + NADH + CO2 + H+ (R12371, EC 1.1.1.418). Catalysed by plant 3beta-hydroxysteroid-4alpha-carboxylate 3-dehydrogenase: 110038378, 110039408.
(5) Cycloeucalenone <=> Cycloeucalenol. Reaction R12399. No gene is listed for this step.
(6) Cycloeucalenol <=> Obtusifoliol (R03775, EC 5.5.1.9). Catalysed by cycloeucalenol cycloisomerase: 110028193, 110039207.
(7) Obtusifoliol <=> 4alpha-Methyl-5alpha-ergosta-8,14,24(28)-trien-3beta-ol. Obtusifoliol + 3 [Reduced NADPH---hemoprotein reductase] + 3 Oxygen <=> 4alpha-Methyl-5alpha-ergosta-8,14,24(28)-trien-3beta-ol + Formate + 3 [Oxidized NADPH---hemoprotein reductase] + 4 H2O (R05731, EC 1.14.14.154). Catalysed by sterol 14alpha-demethylase: 110032189.
(8) 4alpha-Methyl-5alpha-ergosta-8,14,24(28)-trien-3beta-ol <=> 4alpha-Methylfecosterol. 4alpha-Methyl-5alpha-ergosta-8,14,24(28)-trien-3beta-ol + NADPH + H+ <=> 4alpha-Methylfecosterol + NADP+ (R07483, EC 1.3.1.70). Catalysed by Delta14-sterol reductase: 110033192.
(9) 4alpha-Methylfecosterol <=> 24-Methylenelophenol (R07484, EC 5.3.3.5). Catalysed by cholestenol Delta-isomerase: 110025271.
(10) 24-Methylenelophenol <=> 24-Ethylidenelophenol. S-Adenosyl-L-methionine + 24-Methylenelophenol <=> S-Adenosyl-L-homocysteine + 24-Ethylidenelophenol (R05776, EC 2.1.1.143). Catalysed by 24-methylenesterol C-methyltransferase: 110021793.
(11) 24-Ethylidenelophenol <=> 4alpha-Carboxy-stigmasta-7,24(24(1))-dien-3beta-ol. 24-Ethylidenelophenol + 6 Ferrocytochrome b5 + 3 Oxygen + 6 H+ <=> 4alpha-Carboxy-stigmasta-7,24(24(1))-dien-3beta-ol + 6 Ferricytochrome b5 + 4 H2O (R12379, EC 1.14.18.11). Catalysed by plant 4alpha-monomethylsterol monooxygenase: 110021891.
(12) 4alpha-Carboxy-stigmasta-7,24(24(1))-dien-3beta-ol <=> Avenastenone. 4alpha-Carboxy-stigmasta-7,24(24(1))-dien-3beta-ol + NAD+ <=> Avenastenone + NADH + CO2 + H+ (R12376, EC 1.1.1.418). Catalysed by plant 3beta-hydroxysteroid-4alpha-carboxylate 3-dehydrogenase: 110038378, 110039408.
(13) Avenastenone <=> Delta7-Avenasterol. Reaction R12401. No gene is listed for this step.
(14) Delta7-Avenasterol <=> 5-Dehydroavenasterol. Delta7-Avenasterol + 2 Ferrocytochrome b5 + Oxygen + 2 H+ <=> 5-Dehydroavenasterol + 2 Ferricytochrome b5 + 2 H2O (R07486, EC 1.14.19.20). Catalysed by Delta7-sterol 5-desaturase: 110026203, 110026229.
(15) 5-Dehydroavenasterol <=> Isofucosterol. Reaction R07487. No gene is listed for this step.
(16) Isofucosterol <=> beta-Sitosterol. Isofucosterol + NADPH + H+ <=> beta-Sitosterol + NADP+ (R07488, EC 1.3.1.-). Catalysed by Delta24-sterol reductase: 110030816, 110030965.
(17) From the product of step 9: 24-Methylenelophenol <=> 3beta-Hydroxyergosta-7,24(24(1))-dien-4alpha-carboxylate. 24-Methylenelophenol + 6 Ferrocytochrome b5 + 3 Oxygen + 6 H+ <=> 3beta-Hydroxyergosta-7,24(24(1))-dien-4alpha-carboxylate + 6 Ferricytochrome b5 + 4 H2O (R12378, EC 1.14.18.11). Catalysed by plant 4alpha-monomethylsterol monooxygenase: 110021891.
(18) 3beta-Hydroxyergosta-7,24(24(1))-dien-4alpha-carboxylate <=> Episterone. 3beta-Hydroxyergosta-7,24(24(1))-dien-4alpha-carboxylate + NAD+ <=> Episterone + NADH + CO2 + H+ (R12375, EC 1.1.1.418). Catalysed by plant 3beta-hydroxysteroid-4alpha-carboxylate 3-dehydrogenase: 110038378, 110039408.
(19) Episterone <=> Episterol. Reaction R12400. No gene is listed for this step.
(20) Episterol <=> 5-Dehydroepisterol. Episterol + 2 Ferrocytochrome b5 + Oxygen + 2 H+ <=> 5-Dehydroepisterol + 2 Ferricytochrome b5 + 2 H2O (R07491, EC 1.14.19.20). Catalysed by Delta7-sterol 5-desaturase: 110026203, 110026229.
(21) 5-Dehydroepisterol <=> 24-Methylenecholesterol. Reaction R07492. No gene is listed for this step.
(22) 24-Methylenecholesterol <=> Campesterol. 24-Methylenecholesterol + NADPH + H+ <=> Campesterol + NADP+ (R07493, EC 1.3.1.-). Catalysed by Delta24-sterol reductase: 110030816, 110030965.

## Histidine biosynthesis, PRPP => histidine (module M00026, partly present)
(1) 5-Phospho-alpha-D-ribose 1-diphosphate <=> 1-(5-Phospho-D-ribosyl)-ATP. 1-(5-Phospho-D-ribosyl)-ATP + Diphosphate <=> ATP + 5-Phospho-alpha-D-ribose 1-diphosphate (R01071, EC 2.4.2.17). Catalysed by ATP phosphoribosyltransferase: 110018026.
(2) 1-(5-Phospho-D-ribosyl)-ATP <=> Phosphoribosyl-AMP. 1-(5-Phospho-D-ribosyl)-ATP + H2O <=> Phosphoribosyl-AMP + Diphosphate (R04035, EC 3.6.1.31). Catalysed by phosphoribosyl-AMP cyclohydrolase / phosphoribosyl-ATP pyrophosphohydrolase: 110029292.
(3) Phosphoribosyl-AMP <=> 5-(5-Phospho-D-ribosylaminoformimino)-1-(5-phosphoribosyl)-imidazole-4-carboxamide. Phosphoribosyl-AMP + H2O <=> 5-(5-Phospho-D-ribosylaminoformimino)-1-(5-phosphoribosyl)-imidazole-4-carboxamide (R04037, EC 3.5.4.19). Catalysed by phosphoribosyl-AMP cyclohydrolase / phosphoribosyl-ATP pyrophosphohydrolase: 110029292.
(4) 5-(5-Phospho-D-ribosylaminoformimino)-1-(5-phosphoribosyl)-imidazole-4-carboxamide <=> N-(5'-Phospho-D-1'-ribulosylformimino)-5-amino-1-(5''-phospho-D-ribosyl)-4-imidazolecarboxamide. Reaction R04640. No gene is listed for this step.
(5) N-(5'-Phospho-D-1'-ribulosylformimino)-5-amino-1-(5''-phospho-D-ribosyl)-4-imidazolecarboxamide <=> D-erythro-1-(Imidazol-4-yl)glycerol 3-phosphate. N-(5'-Phospho-D-1'-ribulosylformimino)-5-amino-1-(5''-phospho-D-ribosyl)-4-imidazolecarboxamide + L-Glutamine <=> D-erythro-1-(Imidazol-4-yl)glycerol 3-phosphate + 1-(5'-Phosphoribosyl)-5-amino-4-imidazolecarboxamide + L-Glutamate (R04558, EC 4.3.2.10). Catalysed by imidazole glycerol-phosphate synthase: 110018207.
(6) D-erythro-1-(Imidazol-4-yl)glycerol 3-phosphate <=> 3-(Imidazol-4-yl)-2-oxopropyl phosphate. D-erythro-1-(Imidazol-4-yl)glycerol 3-phosphate <=> 3-(Imidazol-4-yl)-2-oxopropyl phosphate + H2O (R03457, EC 4.2.1.19). Catalysed by imidazoleglycerol-phosphate dehydratase: 110021026.
(7) 3-(Imidazol-4-yl)-2-oxopropyl phosphate <=> L-Histidinol phosphate. L-Histidinol phosphate + 2-Oxoglutarate <=> 3-(Imidazol-4-yl)-2-oxopropyl phosphate + L-Glutamate (R03243, EC 2.6.1.9). Catalysed by histidinol-phosphate aminotransferase: 110023716, 110036084.
(8) L-Histidinol phosphate <=> L-Histidinol. L-Histidinol phosphate + H2O <=> L-Histidinol + Orthophosphate (R03013, EC 3.1.3.15). Catalysed by inositol-phosphate phosphatase / L-galactose 1-phosphate phosphatase / histidinol-phosphatase: 110031830.
(9) L-Histidinol <=> L-Histidinal. L-Histidinol + NAD+ <=> L-Histidinal + NADH + H+ (R03012, EC 1.1.1.23). Catalysed by histidinol dehydrogenase: 110021091.
(10) L-Histidinal <=> L-Histidine. L-Histidinal + H2O + NAD+ <=> L-Histidine + NADH + H+ (R01163, EC 1.1.1.23). Catalysed by histidinol dehydrogenase: 110021091.

## Siroheme biosynthesis, glutamyl-tRNA => siroheme (module M00846, partly present)
(1) L-Glutamyl-tRNA(Glu) <=> (S)-4-Amino-5-oxopentanoate. Reaction R04109 (110027674), as in step 2 of module M00121.
(2) (S)-4-Amino-5-oxopentanoate <=> 5-Aminolevulinate. Reaction R02272 (110031912), as in step 3 of module M00121.
(3) 5-Aminolevulinate <=> Porphobilinogen. Reaction R00036 (110024717), as in step 4 of module M00121.
(4) Porphobilinogen <=> Hydroxymethylbilane. Reaction R00084 (110039234), as in step 5 of module M00121.
(5) Hydroxymethylbilane <=> Uroporphyrinogen III. Reaction R03165 (110026630), as in step 6 of module M00121.
(6) Uroporphyrinogen III <=> Precorrin 2. 2 S-Adenosyl-L-methionine + Uroporphyrinogen III <=> 2 S-Adenosyl-L-homocysteine + Precorrin 2 (R03194, EC 2.1.1.107). Catalysed by uroporphyrin-III C-methyltransferase: 110022862, 110026562.
(7) Precorrin 2 <=> Sirohydrochlorin. Reaction R03947. No gene is listed for this step.
(8) Sirohydrochlorin <=> Siroheme. Siroheme + 2 H+ <=> Fe2+ + Sirohydrochlorin (R02864, EC 4.99.1.4). Catalysed by sirohydrochlorin ferrochelatase: 110021992.

## Ornithine-ammonia cycle (module M00978, partly present)
(1) Ammonia <=> L-Glutamine. ATP + L-Glutamate + Ammonia <=> ADP + Orthophosphate + L-Glutamine (R00253, EC 6.3.1.2). Catalysed by glutamine synthetase: 110021868, 110021870, 110027426, 110029953.
(2) L-Glutamine <=> Carbamoyl phosphate. 2 ATP + L-Glutamine + HCO3- + H2O <=> 2 ADP + Orthophosphate + L-Glutamate + Carbamoyl phosphate (R00575, EC 6.3.5.5). Catalysed by carbamoyl-phosphate synthase large subunit: 110023676; carbamoyl-phosphate synthase small subunit: 110030431.
(3) Carbamoyl phosphate <=> L-Citrulline. Carbamoyl phosphate + L-Ornithine <=> Orthophosphate + L-Citrulline (R01398, EC 2.1.3.3). Catalysed by ornithine carbamoyltransferase: 110035634.
(4) L-Citrulline <=> N-(L-Arginino)succinate. ATP + L-Citrulline + L-Aspartate <=> AMP + Diphosphate + N-(L-Arginino)succinate (R01954, EC 6.3.4.5). Catalysed by argininosuccinate synthase: 110033437.
(5) N-(L-Arginino)succinate <=> L-Arginine. N-(L-Arginino)succinate <=> Fumarate + L-Arginine (R01086, EC 4.3.2.1). Catalysed by argininosuccinate lyase: 110032853.
(6) L-Arginine <=> CO2 + Ammonia. Reaction R13308. No gene is listed for this step.

## Pantothenate biosynthesis, valine/L-aspartate => pantothenate (module M00119, partly present)
(1) L-Valine <=> 3-Methyl-2-oxobutanoic acid. Reaction R01214 (110017921, 110017922, 110019046, 110037063), as in step 5 of module M00019.
(2) 3-Methyl-2-oxobutanoic acid <=> 2-Dehydropantoate. 5,10-Methylenetetrahydrofolate + 3-Methyl-2-oxobutanoic acid + H2O <=> Tetrahydrofolate + 2-Dehydropantoate (R01226, EC 2.1.2.11). Catalysed by 3-methyl-2-oxobutanoate hydroxymethyltransferase: 110028266.
(3) 2-Dehydropantoate <=> (R)-Pantoate. Reaction R02472. No gene is listed for this step.
(4) New starting compound: L-Aspartate <=> beta-Alanine. L-Aspartate <=> beta-Alanine + CO2 (R00489, EC 4.1.1.15). Catalysed by glutamate decarboxylase: 110021898, 110022221, 110022223.
(5) (R)-Pantoate + beta-Alanine <=> Pantothenate. ATP + (R)-Pantoate + beta-Alanine <=> AMP + Diphosphate + Pantothenate (R02473, EC 6.3.2.1). Catalysed by pantoate--beta-alanine ligase: 110037812.
